Nucleotides in Burkholderia gladioli
Subsystem of Burkholderia.gladioli_16_model (LanCong07/maize), a genome-scale metabolic model of Burkholderia gladioli. It holds 3 reactions.
The model file names no subsystems; reactions are grouped by the subsystem or pathway that their identifiers have in BiGG, VMH, KEGG or MetaCyc, so a group may be only a fragment of its pathway.

reaction | equation | compartment | EC | gene rule | PMID
Adenylate kinase (d form) | DAMP + DATP <=> 2 DADP | cytosol | - | - | -
Adenylate kinase | CMP + CTP <=> 2 CDP | cytosol | - | - | -
Nucleoside-diphosphatase (dUDP) | DUDP + H2O => DUMP + H+ + Phosphate | cytosol | 3.6.1.23 | - | -